Fatty acid oxidation in Escherichia coli FRIK2001
Subsystem of AGORA2 Escherichia coli FRIK2001, a genome-scale metabolic model of Escherichia coli FRIK2001, version 2.01. It holds 21 reactions and 22 genes.

- Acetyl-CoA + Butanoyl-CoA <-> 3-Oxohexanoyl-CoA + CoA in the cytosol. acetyl-CoA C-acyltransferase (butanoyl-CoA) (r) (EC 2.3.1.16), encoded by (BD69_RS27410 or BD69_RS19285) or (BD69_RS27410 or BD69_RS19285 or BD69_RS21795 or WP_000656027.1). MetaNetX MNXR343.
- Acetyl-CoA + Hexanoyl-CoA (n-C6:0CoA) <-> 3-Oxooctanoyl-CoA + CoA in the cytosol. acetyl-CoA C-acyltransferase (hexanoyl-CoA) (r) (EC 2.3.1.16), encoded by BD69_RS27410 or BD69_RS19285. MetaNetX MNXR344.
- Acetyl-CoA + Octanoyl-CoA (n-C8:0CoA) <-> 3-Oxodecanoyl-CoA + CoA in the cytosol. acetyl-CoA C-acyltransferase (octanoyl-CoA) (r) (EC 2.3.1.16), encoded by BD69_RS19285 or BD69_RS27410. MetaNetX MNXR345.
- Acetyl-CoA + Decanoyl-CoA (n-C10:0CoA) <-> 3-Oxododecanoyl-CoA + CoA in the cytosol. acetyl-CoA C-acyltransferase (decanoyl-CoA) (r) (EC 2.3.1.16), encoded by BD69_RS27410 or BD69_RS19285. MetaNetX MNXR346.
- Acetyl-CoA + Dodecanoyl-CoA (n-C12:0CoA) <-> 3-Oxotetradecanoyl-CoA + CoA in the cytosol. acetyl-CoA C-acyltransferase (dodecanoyl-CoA) (r) (EC 2.3.1.16), encoded by BD69_RS27410 or BD69_RS19285. MetaNetX MNXR347.
- Acetyl-CoA + Tetradecanoyl-CoA (n-C14:0CoA) <-> 3-oxopalmitoyl-CoA(4-) + CoA in the cytosol. acetyl-CoA C-acyltransferase (tetradecanoyl-CoA) (r) (EC 2.3.1.16), encoded by BD69_RS19285 or BD69_RS27410. MetaNetX MNXR348.
- H2O + O-Acylcarnitine <-> R total + L-Carnitine + H+ in the cytosol. O-Acylcarnitine acylhydrolase, encoded by BD69_RS06745 or WP_000815412.1.
- L-Carnitine + crotonobetainyl-CoA <-> L-Carnitinyl-CoA + crotonobetaine in the cytosol. crotonobetainyl-CoA: carnitine CoA transferase (EC 2.8.3.21), encoded by BD69_RS02580. MetaNetX MNXR94174.
- gamma-butyrobetainyl-CoA + NAD+ <-> crotonobetainyl-CoA + H+ + NADH in the cytosol. Butyrobetainyl-CoA conversion to crotonobetainyl-CoA, no gene assigned.
- cis,cis-11,14-eicosadienoyl-CoA + H2O -> CoA + Cis,Cis-11,14-Eicosadienoic Acid + H+ in the cytosol. Acylcoa Hydrolase, Cis, Cis-11, 14-Eicosadienoyl Coenzyme A, encoded by WP_000419031.1 or BD69_RS04660 or BD69_RS18360.
- (13Z,16Z)-Docosadi-13,16-enoyl-CoA + H2O <-> CoA + 13,16-Docosadienoic acid + 2 H+ in the cytosol. (13Z,16Z)-Docosadi-13,16-enoyl-CoA hydrolase, encoded by WP_000419031.1 or BD69_RS18360 or BD69_RS04660.
- H2O + Octanoyl-ACP (n-C8:0ACP) -> acyl carrier protein + H+ + octanoate (n-C8:0) in the cytosol. fatty-acyl-ACP hydrolase (EC 3.1.2.21), encoded by WP_000419031.1 or BD69_RS04660 or BD69_RS18360. MetaNetX MNXR82687.
- acyl carrier protein + Acetyl-CoA <-> Acetyl-ACP + CoA in the cytosol. Acetyl Coenzyme A Acp Transacylase (EC 2.3.1.38), encoded by BD69_RS10115 and (BD69_RS10135 or BD69_RS09250). MetaNetX MNXR35617.
- Decanoyl-ACP (n-C10:0ACP) + H2O <-> acyl carrier protein + caprate + H+ in the cytosol. fatty-acyl-ACP hydrolase, encoded by WP_000419031.1 or BD69_RS04660 or BD69_RS18360.
- acyl carrier protein + Malonyl-CoA <-> CoA + Malonyl-[acyl-carrier protein] in the cytosol. Malonyl Coenzyme A-Acp Transacylase (EC 2.3.1.85), encoded by BD69_RS29810 or BD69_RS09255 or BD69_RS10120. MetaNetX MNXR35619.
- (S)-3-Hydroxyacyl-CoA + NAD+ <-> 3-Oxoacyl-CoA + H+ + NADH in the cytosol. (3S)-3-Hydroxyacyl-CoA:NAD+ oxidoreductase, encoded by BD69_RS27415 or BD69_RS19280.
- clupanodonyl CoA + H2O -> clupanodonic acid + CoA + H+ in the cytosol. Palmitoyl Coenzyme A Hydrolase (EC 3.1.2.2), encoded by BD69_RS18360 or WP_000419031.1 or BD69_RS04660.
- 11Z,14Z,17Z-Eicosatrienoyl Coenzyme A + H2O -> 11,14,17-Eicosatrienoic acid + CoA + H+ in the cytosol. Palmitoyl Coenzyme A Hydrolase (EC 3.1.2.2), encoded by BD69_RS04660 or WP_000419031.1 or BD69_RS18360.
- adrenyl coenzyme A + H2O -> adrenic acid + CoA + H+ in the cytosol. Palmitoyl Coenzyme A Hydrolase (EC 3.1.2.2), encoded by BD69_RS04660 or WP_000419031.1 or BD69_RS18360.
- O2 + Palmitoyl-CoA (n-C16:0CoA) + All-trans-Retinol -> Retinyl Palmitate + CoA + H2O in the cytosol. Palmitoyl-CoA:retinol O-acyltransferase, encoded by BD69_RS19065 or WP_000582946.1 or WP_000086716.1.
- H2O + leukotriene C4(2-) <-> L-glutamate + Leukotriene D4 in the cytosol. (5-Glutamyl)-Peptide:Amino-Acid 5-Glutamyltransferase Arachidonic Acid Metabolism (EC 3.4.19.14), encoded by WP_000568414.1. MetaNetX MNXR100134.

Genes: BD69_RS27410, BD69_RS19285, BD69_RS21795, WP_000656027.1, BD69_RS06745, WP_000815412.1, BD69_RS10115, BD69_RS10135, BD69_RS09250, WP_000419031.1, BD69_RS04660, BD69_RS18360, BD69_RS02580, BD69_RS27415, BD69_RS19280, BD69_RS29810, BD69_RS09255, BD69_RS10120, BD69_RS19065, WP_000582946.1, WP_000086716.1, WP_000568414.1